Roseibacterium-elongatum (paromita98/RECONSTRUCTION-OF-GENOME-SCALE-METABOLIC-MODEL): 4-amino-2-methyl-5-diphosphomethylpyrimidine biosynthesis II
Organism: Roseicyclus elongatus
10 reactions and 3 genes.

1. Pyridoxine:NADP+ 4-oxidoreductase, EC 1.1.1.65
   NADP + Pyridoxol <=> H+ + NADPH + Pyridoxal  (cytosol)

2. ATP:pyridoxal 5'-phosphotransferase, EC 2.7.1.35
   ATP + Pyridoxal => H+ + ADP + Pyridoxal phosphate  (cytosol)

3. pyridoxine 5'-phosphate oxidase (anaerboic, EC 1.4.3.5
   NAD + Pyridoxine phosphate <=> H+ + NADH + Pyridoxal phosphate  (cytosol)
   Genes: NZ_CP004372_1_2574690_2575307

4. Pyridoxamine:oxygen oxidoreductase (deaminating), EC 1.4.3.5
   H2O + O2 + PM => H2O2 + NH3 + Pyridoxal  (cytosol)
   Genes: NZ_CP004372_1_2574690_2575307

5. Pyridoxine:oxygen oxidoreductase (deaminating), EC 1.4.3.5
   O2 + Pyridoxol => H2O2 + Pyridoxal  (cytosol)
   Genes: NZ_CP004372_1_1425940_1427523 or NZ_CP004372_1_2574690_2575307

6. ATP:pyridoxine 5'-phosphotransferase, EC 2.7.1.35
   ATP + Pyridoxol => H+ + ADP + Pyridoxine phosphate  (cytosol)

7. Pyridoxine 5-phosphate:oxygen oxidoreductase (deaminating), EC 1.4.3.5
   O2 + Pyridoxine phosphate => H2O2 + Pyridoxal phosphate  (cytosol)
   Genes: NZ_CP004372_1_2574690_2575307

8. ATP:pyridoxal 5'-phosphotransferase, EC 2.7.1.35
   ATP + PM => H+ + ADP + Pyridoxamine phosphate  (cytosol)

9. Pyridoxamine-5'-phosphate:oxygen oxidoreductase (deaminating), EC 1.4.3.5
   H2O + O2 + Pyridoxamine phosphate => H2O2 + NH3 + Pyridoxal phosphate  (cytosol)
   Genes: NZ_CP004372_1_2574690_2575307

10. ATP:4-amino-2-methyl-5-phosphomethylpyrimidine phosphotransferase, EC 2.7.4.7
   H+ + ATP + 4-Amino-5-phosphomethyl-2-methylpyrimidine <=> ADP + 4-Amino-2-methyl-5-diphosphomethylpyrimidine  (cytosol)
   Genes: NZ_CP004372_1_3389831_3389049

Genes: NZ_CP004372_1_2574690_2575307, NZ_CP004372_1_1425940_1427523, NZ_CP004372_1_3389831_3389049